AGORA2 Helicobacter pylori 2018: Arginine and proline metabolism
Organism: Helicobacter pylori 2018
24 reactions and 30 genes.
Reactions are grouped by the subsystem they have in other AGORA2 strains.

1. 1-Pyrroline-4-hydroxy-2-carboxylate aminohydrolase (decyclizing) (1P4H2CBXLAH), EC 3.5.4.22
   1-Pyrroline-4-hydroxy-2-carboxylate + H2O + H+ <=> 2,5-Dioxopentanoate + Ammonium  (cytoplasm)
   Genes: HP2018_RS07095

2. 5-deoxyadenosine nuclosidase (5DOAN)
   5-Deoxyadenosine + H2O => 5-deoxyribose + Adenine  (cytoplasm)

3. N-acetylornithine carbamoyltransferase (ACOCT), EC 2.1.3.9
   N(2)-acetyl-L-ornithine + Carbamoyl phosphate => N-Acetyl-L-citrulline + phosphate  (cytoplasm)
   Genes: HP2018_RS01790 or WP_001177247.1

4. Adenosylmethionine Decarboxylase (ADMDC), EC 4.1.1.50
   S-Adenosyl-L-methionine + H+ => S-Adenosylmethioninamine + CO2  (cytoplasm)

5. amidase (AMID), EC 3.5.1.4
   4-Guanidinobutanamide + H2O => 4-Guanidinobutanoate + Ammonium  (cytoplasm)
   Genes: HP2018_RS01490

6. L-Arginine:glycine amidinotransferase (ARGAMDTR)
   4-Aminobutanoate + L-arginine <=> 4-Guanidinobutanoate + Ornithine  (cytoplasm)
   Genes: WP_001155102.1 or HP2018_RS07045

7. ornithine transaminase (ORNTA), EC 2.6.1.13
   2-Oxoglutarate + Ornithine => L-Glutamate 5-semialdehyde + L-glutamate  (cytoplasm)

8. amidase (AMID2), EC 3.5.1.4
   H2O + 2-Phenylacetamide => Ammonium + phenylacetate  (cytoplasm)
   Genes: HP2018_RS01490

9. amidase (AMID4), EC 3.5.1.4
   Acetamide + H2O => Acetate + Ammonium  (cytoplasm)
   Genes: HP2018_RS01490

10. amidase (AMID5), EC 3.5.1.4
   Acrylamide + H2O => acrylate + Ammonium  (cytoplasm)
   Genes: HP2018_RS01490

11. arginine decarboxylase (ARGDC), EC 4.1.1.19
   L-arginine + H+ => agmatinium(2+) + CO2  (cytoplasm)
   Genes: HP2018_RS04835 or WP_001158567.1

12. Agmantine deiminase (AGMD), EC 3.5.3.12
   agmatinium(2+) + H2O => N-Carbamoylputrescine + Ammonium  (cytoplasm)
   Genes: HP2018_RS00255 or WP_000827180.1

13. Creatinine iminohydrolase (CRTNIH)
   creatinine + H2O + H+ <=> N-Methylhydantoin + Ammonium  (cytoplasm)
   Genes: HP2018_RS03835 or WP_000825021.1 or HP2018_RS03825

14. L-Erythro-4-Hydroxyglutamate:2-Oxoglutarate Aminotransferase (EHGLAT), EC 2.6.1.1
   2-Oxoglutarate + erythro-4-hydroxy-L-glutamate(1-) => 4-hydroxy-2-oxoglutarate(2-) + L-glutamate  (cytoplasm)
   Genes: HP2018_RS03215 or WP_001147092.1

15. 2-dehydro-3-deoxy-phosphogluconate aldolase (DDPGA), EC 4.1.2.14
   4-hydroxy-2-oxoglutarate(2-) <=> glyoxylate + Pyruvate  (cytoplasm)
   Genes: (HP2018_RS05185 and HP2018_RS05185) or HP2018_RS05185

16. gamma-glutamyl-gamma aminobutyric acid dehydrogenase (GGGABADr), EC 1.2.1.-
   gamma-glutamyl-gamma-butyraldehyde + H2O + NADP+ <=> gamma-glutamyl-gamma aminobutyric acid + 2 H+ + NADPH  (cytoplasm)
   Genes: HP2018_RS05645 or WP_000860967.1

17. Gamma-glutamyl-gamma aminobutyric acid dehydrogenase, NAD (GGGABARr), EC 1.2.1.-
   gamma-glutamyl-gamma-butyraldehyde + H2O + NAD+ <=> gamma-glutamyl-gamma aminobutyric acid + 2 H+ + NADH  (cytoplasm)
   Genes: HP2018_RS05645 or WP_000860967.1

18. Glutathionylspermidine synthetase (GSPMDS), EC 6.3.1.8
   ATP + Reduced glutathione + Spermidine => ADP + Glutathionylspermidine + H+ + phosphate  (cytoplasm)
   Genes: WP_001197130.1

19. methylthioadenosine nucleosidase (MTAN), EC 3.2.2.16
   5-Methylthioadenosine + H2O => 5-Methylthio-D-ribose + Adenine  (cytoplasm)

20. L-ProlineNADP+ 5-oxidoreductase (P5CRyr), EC 1.5.1.2
   NADP+ + L-proline <=> 1-Pyrroline-5-carboxylate + 2 H+ + NADPH  (cytoplasm)
   Genes: WP_000404495.1 or HP2018_RS05490

21. L-ProlineNAD+ 5-Oxidoreductase (PRO1x), EC 1.5.1.2, 1.5.99.8
   NAD+ + L-proline => 1-Pyrroline-5-carboxylate + 2 H+ + NADH  (cytoplasm)
   Genes: WP_000404495.1 or HP2018_RS05490

22. Proline Dehydrogenase (PROD2), EC 1.5.-.-, 1.5.99.8
   FAD + L-proline => 1-Pyrroline-5-carboxylate + FADH2 + H+  (cytoplasm)
   Genes: HP2018_RS00285

23. Proline dehydrogenase (trans-4-Hydroxy-L-proline) (PROD3), EC 1.5.99.8
   trans-4-hydroxy-L-proline + FAD <=> L-1-Pyrroline-3-hydroxy-5-carboxylate + FADH2 + H+  (cytoplasm)
   Genes: HP2018_RS00285

24. urease (UREA), EC 3.5.1.5
   H2O + 2 H+ + Urea => CO2 + 2 Ammonium  (cytoplasm)
   Genes: (HP2018_RS00380 and HP2018_RS00380 and HP2018_RS00375) or ((HP2018_RS00365 or WP_000583095.1) and HP2018_RS00350 and unknown gene and (WP_000238762.1 or HP2018_RS00355)) or HP2018_RS03605

Genes: HP2018_RS07095, HP2018_RS01790, WP_001177247.1, HP2018_RS00255, WP_000827180.1, HP2018_RS01490, WP_001155102.1, HP2018_RS07045, HP2018_RS04835, WP_001158567.1, HP2018_RS03835, WP_000825021.1, HP2018_RS03825, HP2018_RS05185, HP2018_RS03215, WP_001147092.1, HP2018_RS05645, WP_000860967.1, WP_001197130.1, WP_000404495.1, HP2018_RS05490, HP2018_RS00285, HP2018_RS00380, HP2018_RS00375, HP2018_RS00365, WP_000583095.1, HP2018_RS00350, WP_000238762.1, HP2018_RS00355, HP2018_RS03605